Propanoate metabolism - Burkholderia cepacia GG4
KEGG pathway bct00640
Organism: Burkholderia cepacia GG4 (Prokaryotes > Bacteria > Betaproteobacteria > Burkholderia)
Genes are placed on KEGG's reference pathway by orthology. The organism may not use every step.
Class: Metabolism > Carbohydrate metabolism

[Methylcitrate cycle (module M00982, complete in this genome)]
(1) Oxaloacetate + Propanoyl-CoA <=> 2-Methylcitrate. 2-Methylcitrate + CoA <=> Propanoyl-CoA + Oxaloacetate + H2O (R00931, EC 2.3.3.5). Catalysed by 2-methylcitrate synthase: GEM_5707.
(2) 2-Methylcitrate => 2-Methyl-trans-aconitate. 2-Methylcitrate <=> 2-Methyl-trans-aconitate + H2O (R11263, EC 4.2.1.117). Catalysed by 2-methylcitrate dehydratase (2-methyl-trans-aconitate forming): GEM_5708.
(3) 2-Methyl-trans-aconitate <=> (Z)-But-2-ene-1,2,3-tricarboxylate (R11264, EC 5.3.3.-). Catalysed by 2-methylaconitate isomerase: GEM_5709.
Alternative to steps 2-3: 2-Methylcitrate => (Z)-But-2-ene-1,2,3-tricarboxylate. 2-Methylcitrate <=> (Z)-But-2-ene-1,2,3-tricarboxylate + H2O (R04424, EC 4.2.1.79). Catalysed by 2-methylcitrate dehydratase: GEM_4825.
(4) (Z)-But-2-ene-1,2,3-tricarboxylate <=> (2S,3R)-3-Hydroxybutane-1,2,3-tricarboxylate. (2S,3R)-3-Hydroxybutane-1,2,3-tricarboxylate <=> (Z)-But-2-ene-1,2,3-tricarboxylate + H2O (R04425, EC 4.2.1.99). Catalysed by aconitate hydratase A / 2-methylisocitrate dehydratase: GEM_4826.
(5) (2S,3R)-3-Hydroxybutane-1,2,3-tricarboxylate <=> Succinate. (2S,3R)-3-Hydroxybutane-1,2,3-tricarboxylate <=> Pyruvate + Succinate (R00409, EC 4.1.3.30). Catalysed by isocitrate/methylisocitrate lyase: GEM_1393, GEM_4139; methylisocitrate lyase: GEM_5706.
(6) Succinate => Fumarate. Quinone + Succinate <=> Hydroquinone + Fumarate (R02164, EC 1.3.5.1). Catalysed by succinate dehydrogenase flavoprotein subunit: GEM_4818; succinate dehydrogenase iron-sulfur subunit: GEM_4817; succinate dehydrogenase cytochrome b subunit: GEM_4820; succinate dehydrogenase membrane anchor subunit: GEM_4819.
(7) Fumarate => (S)-Malate. (S)-Malate <=> Fumarate + H2O (R01082, EC 4.2.1.2). Catalysed by fumarate hydratase, class I: GEM_1221; fumarate hydratase, class II: GEM_2430.
(8) (S)-Malate => Oxaloacetate. (S)-Malate + NAD+ <=> Oxaloacetate + NADH + H+ (R00342, EC 1.1.1.37). Catalysed by malate dehydrogenase: GEM_4822. Alternatively: (S)-Malate + Quinone <=> Oxaloacetate + Hydroquinone (R00361, EC 1.1.5.4). Catalysed by malate dehydrogenase (quinone): GEM_5392.

[Further reactions]
Propenoyl-CoA <=> 3-Hydroxypropionyl-CoA. 3-Hydroxypropionyl-CoA <=> Propenoyl-CoA + H2O (R03045, EC 4.2.1.17). Catalysed by enoyl-CoA hydratase: GEM_2980; 3-hydroxyacyl-CoA dehydrogenase / enoyl-CoA hydratase / 3-hydroxybutyryl-CoA epimerase / enoyl-CoA isomerase: GEM_4690.
3-Oxopropanoate => Acetyl-CoA. 3-Oxopropanoate + CoA + NAD+ <=> Acetyl-CoA + CO2 + NADH + H+ (R00705, EC 1.2.1.18, 1.2.1.27). Catalysed by malonate-semialdehyde dehydrogenase (acetylating) / methylmalonate-semialdehyde dehydrogenase: GEM_1998, GEM_3470, GEM_4310, GEM_4590.
3-Oxopropanoate => Acetyl-CoA. 3-Oxopropanoate + CoA + NADP+ <=> Acetyl-CoA + CO2 + NADPH + H+ (R00706, EC 1.2.1.18). Catalysed by malonate-semialdehyde dehydrogenase (acetylating) / methylmalonate-semialdehyde dehydrogenase: GEM_1998, GEM_3470, GEM_4310, GEM_4590.
Propanoyl-CoA <=> Propionyladenylate. Propionyladenylate + CoA <=> AMP + Propanoyl-CoA (R00926, EC 6.2.1.1, 6.2.1.17). Catalysed by acetyl-CoA synthetase: GEM_1224, GEM_2137, GEM_3469; propionyl-CoA synthetase: GEM_5816.
Propionyladenylate <=> Propanoate. ATP + Propanoate <=> Diphosphate + Propionyladenylate (R01354, EC 6.2.1.1, 6.2.1.17). Catalysed by acetyl-CoA synthetase: GEM_1224, GEM_2137, GEM_3469; propionyl-CoA synthetase: GEM_5816.
Propanoate <=> Propanoyl-CoA. ATP + Propanoate + CoA <=> ADP + Orthophosphate + Propanoyl-CoA (R00920, EC 6.2.1.13). Catalysed by acetate---CoA ligase (ADP-forming): GEM_4723.
Thiamin diphosphate + 2-Oxobutanoate => 2-(alpha-Hydroxypropyl)thiamine diphosphate. 2-Oxobutanoate + Thiamin diphosphate <=> 2-(alpha-Hydroxypropyl)thiamine diphosphate + CO2 (R10996, EC 1.2.4.4). Catalysed by 2-oxoisovalerate dehydrogenase E1 component subunit alpha: GEM_2217; 2-oxoisovalerate dehydrogenase E1 component subunit beta: GEM_2216.
2-(alpha-Hydroxypropyl)thiamine diphosphate + Enzyme N6-(lipoyl)lysine <=> Enzyme N6-(S-propyldihydrolipoyl)lysine + Thiamin diphosphate (R10997, EC 1.2.4.4). Catalysed by 2-oxoisovalerate dehydrogenase E1 component subunit alpha: GEM_2217; 2-oxoisovalerate dehydrogenase E1 component subunit beta: GEM_2216.
Enzyme N6-(S-propyldihydrolipoyl)lysine => Enzyme N6-(dihydrolipoyl)lysine + Propanoyl-CoA. Propanoyl-CoA + Enzyme N6-(dihydrolipoyl)lysine <=> CoA + Enzyme N6-(S-propyldihydrolipoyl)lysine (R10998, EC 2.3.1.168). Catalysed by 2-oxoisovalerate dehydrogenase E2 component (dihydrolipoyl transacylase): GEM_2215.
Enzyme N6-(dihydrolipoyl)lysine => Enzyme N6-(lipoyl)lysine. Enzyme N6-(dihydrolipoyl)lysine + NAD+ <=> Enzyme N6-(lipoyl)lysine + NADH + H+ (R07618, EC 1.8.1.4). Catalysed by dihydrolipoyl dehydrogenase: GEM_1293, GEM_1923, GEM_2214.
Propenoyl-CoA => Propanoyl-CoA. Propanoyl-CoA + NADP+ <=> Propenoyl-CoA + NADPH + H+ (R00919, EC 1.3.1.-). Catalysed by acrylyl-CoA reductase (NADPH): GEM_4724, GEM_5785.
3-Oxopropanoate <=> beta-Alanine. L-Alanine + 3-Oxopropanoate <=> Pyruvate + beta-Alanine (R00907, EC 2.6.1.18). Catalysed by beta-alanine--pyruvate transaminase: GEM_4311.
beta-Alanine <=> 3-Oxopropanoate. beta-Alanine + 2-Oxoglutarate <=> 3-Oxopropanoate + L-Glutamate (R00908, EC 2.6.1.19). Catalysed by 4-aminobutyrate aminotransferase: GEM_5847.
Acetyl-CoA => Malonyl-CoA. ATP + Acetyl-CoA + HCO3- <=> ADP + Orthophosphate + Malonyl-CoA (R00742, EC 6.4.1.2). Catalysed by acetyl-CoA carboxylase, biotin carboxylase subunit: GEM_2917; acetyl-CoA carboxylase carboxyl transferase subunit alpha: GEM_1353; acetyl-CoA carboxylase carboxyl transferase subunit beta: GEM_4800; acetyl-CoA carboxylase biotin carboxyl carrier protein: GEM_2916.
(S)-Methylmalonyl-CoA => Propanoyl-CoA. (S)-Methylmalonyl-CoA <=> Propanoyl-CoA + CO2 (R00923, EC 4.1.1.-). Catalysed by methylmalonyl-CoA decarboxylase: GEM_2591.
(S)-Methylmalonate semialdehyde => Propanoyl-CoA. (S)-Methylmalonate semialdehyde + CoA + NAD+ <=> Propanoyl-CoA + CO2 + NADH + H+ (R00935, EC 1.2.1.27). Catalysed by malonate-semialdehyde dehydrogenase (acetylating) / methylmalonate-semialdehyde dehydrogenase: GEM_1998, GEM_3470, GEM_4310, GEM_4590.
Succinate <=> Succinyl-CoA. ATP + Succinate + CoA <=> ADP + Orthophosphate + Succinyl-CoA (R00405, EC 6.2.1.5). Catalysed by succinyl-CoA synthetase alpha subunit: GEM_0789; succinyl-CoA synthetase beta subunit: GEM_0788.
Glycerone phosphate => Methylglyoxal. Glycerone phosphate <=> Methylglyoxal + Orthophosphate (R01016, EC 4.2.3.3). Catalysed by methylglyoxal synthase: GEM_1119.

[Modules complete in this genome]
Methylcitrate cycle (M00982)
